A KEGG organism pathway
Organism: Stutzerimonas stutzeri DSM 4166 (Prokaryotes > Bacteria > other Gammaproteobacteria > Stutzerimonas)
Derived from the reference map by orthology, which does not show that the pathway is active here.

Genes:
- secY (PSTAA_0743): preprotein translocase subunit SecY [K03076]
- secE (PSTAA_0710): preprotein translocase subunit SecE [K03073]
- secG (PSTAA_3478): preprotein translocase subunit SecG [K03075]
- secD (PSTAA_3211): preprotein translocase subunit SecD [K03072]
- secF (PSTAA_3210): preprotein translocase subunit SecF [K03074]
- yajC (PSTAA_3212): preprotein translocase subunit YajC [K03210]
- yidC (PSTAA_4367): putative inner membrane protein translocase component YidC [K03217]
- secA (PSTAA_3332): preprotein translocase subunit SecA [K03070; EC 7.4.2.8]
- secB (PSTAA_4229): preprotein translocase subunit SecB [K03071]
- ffh (PSTAA_1152): signal recognition particle protein Ffh [K03106; EC 3.6.5.4]
- ftsY (PSTAA_4143): signal recognition particle receptor FtsY [K03110]
- PSTAA_0428: arsenical pump-driving ATPase [K01551; EC 7.3.2.7, 7.3.-.-]
- tatA-1 (PSTAA_3642): sec-independent protein translocase protein TatA [K03116]
- tatA (PSTAA_0388): translocation protein TatA [K03116]
- tatB (PSTAA_0387): translocation protein TatB [K03117]
- tatC (PSTAA_0386): sec-independent protein translocase TatC [K03118]
- lepB (PSTAA_1192): signal peptidase I [K03100; EC 3.4.21.89]
- lspA (PSTAA_0930): lipoprotein signal peptidase [K03101; EC 3.4.23.36]

The pathway described above: Protein export - Stutzerimonas stutzeri DSM 4166
KEGG pathway psr03060
Class: Genetic Information Processing > Folding, sorting and degradation

The protein export is the active transport of proteins from the cytoplasm to the exterior of the cell, or to the periplasmic compartment in Gram-negative bacteria. The sec dependent pathway is the general protein export system that transports newly synthesized proteins into or across the cell membrane. The translocation channel is formed from a conserved trimeric membrane protein complex, called the Sec61/SecY complex. The twin-arginine translocation (Tat) pathway is another protein transport system that transports folded proteins in bacteria, archaea, and chloroplasts. Many Tat systems comprise three functionally different membrane proteins, TatA, TatB, and TatC, but TatA and TatE seem to have overlapping functions, with TatA having by far the more important role.
